One subsystem of SRR9275018.asm1 (Gibbons-Lab/2021_microbiome_course_data), a genome-scale metabolic model of an organism or community that the file does not name: 13 reactions and 13 genes.
The model file names no subsystems; reactions are grouped by the subsystem or pathway that their identifiers have in BiGG, VMH, KEGG or MetaCyc, so a group may be only a fragment of its pathway.

- Folate + Nicotinamide adenine dinucleotide phosphate - reduced + H+ → 7,8-Dihydrofolate + Nicotinamide adenine dinucleotide phosphate in the cytosol. Folate reductase (EC 1.5.1.3), encoded by k141_51_19.
- ATP + Formate + 5,6,7,8-Tetrahydrofolate → 10-Formyltetrahydrofolate + ADP + Phosphate in the cytosol. Formate-tetrahydrofolate ligase (EC 6.3.4.3), encoded by k141_2_74 or k141_39_36.
- H2O + 5,10-Methenyltetrahydrofolate ⇌ 10-Formyltetrahydrofolate + H+ in the cytosol. Methenyltetrahydrofolate cyclohydrolase (EC 1.5.1.15, 3.5.4.9), encoded by k141_2_74 or k141_39_36.
- Glycolaldehyde + H2O + Nicotinamide adenine dinucleotide → Glycolate + 2 H+ + Nicotinamide adenine dinucleotide - reduced in the cytosol. Glycolaldehyde dehydrogenase (EC 1.2.1.21), encoded by k141_39_165.
- Glycine + Nicotinamide adenine dinucleotide + 5,6,7,8-Tetrahydrofolate → CO2 + 5,10-Methylenetetrahydrofolate + Nicotinamide adenine dinucleotide - reduced + Ammonium in the cytosol. Glycine Cleavage System (EC 1.4.4.2, 1.8.1.4, 2.1.2.10), encoded by k141_39_116 or (k141_39_116 and k141_58_53) or (k141_58_53 and k141_64_23).
- 5,10-Methylenetetrahydrofolate + Nicotinamide adenine dinucleotide phosphate ⇌ 5,10-Methenyltetrahydrofolate + Nicotinamide adenine dinucleotide phosphate - reduced in the cytosol. Methylenetetrahydrofolate dehydrogenase (NADP) (EC 1.5.1.5), encoded by k141_2_74 or k141_39_36.
- H2O + 5,10-Methenyltetrahydrofolate → 10-Formyltetrahydrofolate + H+ in the cytosol. Methenyltetrahydrofolate cyclohydrolase (EC 1.5.1.15, 3.5.4.9), encoded by k141_39_36.
- H2O + 5,10-Methenyltetrahydrofolate → 5-Formyltetrahydrofolate + H+ in the cytosol. Tetrahydrofolate aminomethyltransferase (EC 2.1.2.10), encoded by k141_39_75.
- 5-Formyltetrahydrofolate + ATP → ADP + 5,10-Methenyltetrahydrofolate + Phosphate in the cytosol. 5 formethyltetrahydrofolate cyclo ligase (EC 6.3.3.2), encoded by k141_23_45.
- 5,10-Methylenetetrahydrofolate + Nicotinamide adenine dinucleotide → 5,10-Methenyltetrahydrofolate + Nicotinamide adenine dinucleotide - reduced in the cytosol. Methylenetetrahydrofolate dehydrogenase  NAD (EC 1.5.1.15), encoded by k141_39_36.
- 2 H+ + 5,10-Methylenetetrahydrofolate + Nicotinamide adenine dinucleotide phosphate - reduced → 5-Methyltetrahydrofolate + Nicotinamide adenine dinucleotide phosphate in the cytosol. 5 10 methylenetetrahydrofolatereductase  NADPH (EC 1.5.1.20), encoded by k141_41_187.
- 2 Amino 4 hydroxy 6 hydroxymethyl 7 8 dihydropteridine + ATP → 2 Amino 4 hydroxy 6 hydroxymethyl 7 8 dihydropteridine diphosphate + AMP + H+ in the cytosol. 2-amino-4-hydroxy-6-hydroxymethyldihydropteridine diphosphokinase, encoded by k141_51_36 or k141_51_37 or k141_51_38.
- 2 Amino 4 hydroxy 6 hydroxymethyl 7 8 dihydropteridine diphosphate + 4-Aminobenzoate → Dihydropteroate + Diphosphate in the cytosol. Dihydropteroate synthase (EC 2.5.1.15), encoded by k141_51_37.

Genes: k141_51_37, k141_51_19, k141_23_45, k141_2_74, k141_39_36, k141_39_165, k141_39_116, k141_58_53, k141_64_23, k141_51_36, k141_51_38, k141_41_187, k141_39_75

Subsystem: Folate Metabolism